sucrose degradation IV (sucrose phosphorylase) in an organism that the file does not name
Subsystem of halo_metacycmodel_60 (Halo-GEM), a genome-scale metabolic model of an organism that the file does not name. It holds 3 reactions and 5 genes.

1. fructokinase;ATP:D-fructose 6-phosphotransferase;manno(fructo)kinase (FRUCTOKINASE-RXN), EC 2.7.1.4
   ATP + beta-D-fructofuranose -> ADP + beta-D-fructofuranose 6-phosphate + H+  (system)
   Genes: g3431

2. phosphohexose isomerase;phosphoglucose isomerase;glucose-6-phosphate isomerase;Glucose-6-phosphate isomerase;glucose 6-phosphate isomerase (PGLUCISOM-RXN), EC 5.3.1.9
   D-glucose-6-phosphate <-> beta-D-fructofuranose 6-phosphate  (system)
   Genes: g0457 or g3393

3. phosphoglucomutase;alpha-phosphoglucomutase (PHOSPHOGLUCMUT-RXN), EC 5.4.2.2
   alpha-D-glucopyranose 1-phosphate <-> D-glucose-6-phosphate  (system)
   Genes: g0542 or g2440

Genes: g3431, g0542, g2440, g0457, g3393